One subsystem of LF_bin_27_pep (JianfengLiu1/Biohydrogen_GEMs_iMeta), a genome-scale metabolic model of an organism or community that the file does not name: 4 reactions and 3 genes.
The model file names no subsystems; reactions are grouped by the subsystem or pathway that their identifiers have in BiGG, VMH, KEGG or MetaCyc, so a group may be only a fragment of its pathway.

reaction | equation | compartment | EC | gene rule | PMID
D alanyl aminopeptidase | D-Alanyl-D-alanine + H2O -> 2 D-Alanine | extracellular space | 3.4.13.22 | LF_bin_27_GM001646 | -
Imidazolonepropionase | 4-Imidazolone-5-propanoate + H2O -> N-Formimidoyl-L-glutamate | cytosol | 3.5.2.7 | LF_bin_27_GM001610 | -
5 deoxyribos 5 ylhomocysteinase | H2O + S-Ribosyl-L-homocysteine -> L-Homocysteine + D-Ribose | cytosol | 4.4.1.21 | - | -
Tryptophanase  L cysteine | L-Cysteine + H2O -> Hydrogen sulfide + Ammonium + Pyruvate | cytosol | 4.4.1.1, 4.4.1.28, 4.4.1.8 | LF_bin_27_GM001099 | -

Subsystem: Amino acids and related molecules